Glycolysis / Gluconeogenesis - Rhodopseudomonas palustris BisA53
KEGG pathway rpe00010
Organism: Rhodopseudomonas palustris BisA53 (Prokaryotes > Bacteria > Alphaproteobacteria > Rhodopseudomonas)
Projected from a reference pathway through KEGG orthologs, so not all of it need apply to this organism.
Class: Metabolism > Carbohydrate metabolism

Glycolysis (Embden-Meyerhof pathway), glucose => pyruvate (module M00001, complete in this genome)
1) alpha-D-Glucose => alpha-D-Glucose 6-phosphate. ATP + alpha-D-Glucose <=> ADP + alpha-D-Glucose 6-phosphate (R01786, EC 2.7.1.2). Catalysed by glucokinase: RPE_4618.
2) alpha-D-Glucose 6-phosphate <=> D-Fructose 6-phosphate (R13199, EC 5.3.1.9). Catalysed by transaldolase / glucose-6-phosphate isomerase: RPE_3708.
3) D-Fructose 6-phosphate => D-Fructose 1,6-bisphosphate. ATP + D-Fructose 6-phosphate <=> ADP + D-Fructose 1,6-bisphosphate (R00756, EC 2.7.1.11). Catalysed by 6-phosphofructokinase 2: RPE_0769.
4) D-Fructose 1,6-bisphosphate <=> Glycerone phosphate + D-Glyceraldehyde 3-phosphate (R01068, EC 4.1.2.13). Catalysed by fructose-bisphosphate aldolase, class I: RPE_4722; fructose-bisphosphate aldolase, class II: RPE_2685.
5) Glycerone phosphate <=> D-Glyceraldehyde 3-phosphate. D-Glyceraldehyde 3-phosphate <=> Glycerone phosphate (R01015, EC 5.3.1.1). Catalysed by triosephosphate isomerase (TIM): RPE_2593.
6) D-Glyceraldehyde 3-phosphate <=> 3-Phospho-D-glyceroyl phosphate. D-Glyceraldehyde 3-phosphate + Orthophosphate + NAD+ <=> 3-Phospho-D-glyceroyl phosphate + NADH + H+ (R01061, EC 1.2.1.12). Catalysed by glyceraldehyde 3-phosphate dehydrogenase (phosphorylating): RPE_4728.
7) 3-Phospho-D-glyceroyl phosphate <=> 3-Phospho-D-glycerate. ATP + 3-Phospho-D-glycerate <=> ADP + 3-Phospho-D-glyceroyl phosphate (R01512, EC 2.7.2.3). Catalysed by phosphoglycerate kinase: RPE_4725.
8) 3-Phospho-D-glycerate <=> 2-Phospho-D-glycerate. 2-Phospho-D-glycerate <=> 3-Phospho-D-glycerate (R01518, EC 5.4.2.11). Catalysed by 2,3-bisphosphoglycerate-dependent phosphoglycerate mutase: RPE_0342.
9) 2-Phospho-D-glycerate <=> Phosphoenolpyruvate. 2-Phospho-D-glycerate <=> Phosphoenolpyruvate + H2O (R00658, EC 4.2.1.11). Catalysed by enolase 1/2/3: RPE_2607.
10) Phosphoenolpyruvate => Pyruvate. ATP + Pyruvate <=> ADP + Phosphoenolpyruvate (R00200, EC 2.7.1.40). Catalysed by pyruvate kinase: RPE_3057, RPE_4110.

Gluconeogenesis, oxaloacetate => fructose-6P (module M00003, complete in this genome)
1) Oxaloacetate => Phosphoenolpyruvate. ATP + Oxaloacetate <=> ADP + Phosphoenolpyruvate + CO2 (R00341, EC 4.1.1.49). Catalysed by phosphoenolpyruvate carboxykinase (ATP): RPE_0819.
2) Phosphoenolpyruvate <=> 2-Phospho-D-glycerate. Reaction R00658 (RPE_2607), as in step 9 of module M00001.
3) 2-Phospho-D-glycerate <=> 3-Phospho-D-glycerate. Reaction R01518 (RPE_0342), as in step 8 of module M00001.
4) 3-Phospho-D-glycerate <=> 3-Phospho-D-glyceroyl phosphate. Reaction R01512 (RPE_4725), as in step 7 of module M00001.
5) 3-Phospho-D-glyceroyl phosphate <=> D-Glyceraldehyde 3-phosphate. Reaction R01061 (RPE_4728), as in step 6 of module M00001.
6) D-Glyceraldehyde 3-phosphate <=> Glycerone phosphate. Reaction R01015 (RPE_2593), as in step 5 of module M00001.
7) Glycerone phosphate + D-Glyceraldehyde 3-phosphate <=> D-Fructose 1,6-bisphosphate. Reaction R01068 (RPE_4722, RPE_2685), as in step 4 of module M00001.
8) D-Fructose 1,6-bisphosphate => D-Fructose 6-phosphate. D-Fructose 1,6-bisphosphate + H2O <=> D-Fructose 6-phosphate + Orthophosphate (R00762, EC 3.1.3.11). Catalysed by fructose-1,6-bisphosphatase I: RPE_2682; fructose-1,6-bisphosphatase II / sedoheptulose-1,7-bisphosphatase: RPE_2936.

Pyruvate oxidation, pyruvate => acetyl-CoA (module M00307, complete in this genome)
1) Pyruvate + Thiamin diphosphate => 2-(alpha-Hydroxyethyl)thiamine diphosphate. Pyruvate + Thiamin diphosphate <=> 2-(alpha-Hydroxyethyl)thiamine diphosphate + CO2 (R00014, EC 1.2.4.1). Catalysed by pyruvate dehydrogenase E1 component subunit alpha: RPE_2612; pyruvate dehydrogenase E1 component subunit beta: RPE_2614.
2) 2-(alpha-Hydroxyethyl)thiamine diphosphate + Enzyme N6-(lipoyl)lysine <=> [Dihydrolipoyllysine-residue acetyltransferase] S-acetyldihydrolipoyllysine + Thiamin diphosphate (R03270, EC 1.2.4.1). Catalysed by pyruvate dehydrogenase E1 component subunit alpha: RPE_2612; pyruvate dehydrogenase E1 component subunit beta: RPE_2614.
3) [Dihydrolipoyllysine-residue acetyltransferase] S-acetyldihydrolipoyllysine <=> Acetyl-CoA + Enzyme N6-(dihydrolipoyl)lysine. Acetyl-CoA + Enzyme N6-(dihydrolipoyl)lysine <=> CoA + [Dihydrolipoyllysine-residue acetyltransferase] S-acetyldihydrolipoyllysine (R02569, EC 2.3.1.12). Catalysed by pyruvate dehydrogenase E2 component (dihydrolipoyllysine-residue acetyltransferase): RPE_2616.
  Alternative to steps 1-3: Pyruvate => Acetyl-CoA. Pyruvate + CoA + NAD+ <=> Acetyl-CoA + CO2 + NADH + H+ (R00209, EC 1.2.1.104). Catalysed by pyruvate dehydrogenase E1 component subunit alpha: RPE_2612; pyruvate dehydrogenase E1 component subunit beta: RPE_2614; dihydrolipoyl dehydrogenase: RPE_0290, RPE_2618; pyruvate dehydrogenase E2 component (dihydrolipoyllysine-residue acetyltransferase): RPE_2616. Alternatively: 2 Reduced ferredoxin + Acetyl-CoA + CO2 + 2 H+ <=> 2 Oxidized ferredoxin + Pyruvate + CoA (R01196, EC 1.2.7.1, 1.2.7.11). Catalysed by 2-oxoglutarate/2-oxoacid ferredoxin oxidoreductase subunit alpha: RPE_0602, RPE_0984; 2-oxoglutarate/2-oxoacid ferredoxin oxidoreductase subunit beta: RPE_0601, RPE_0983; pyruvate-ferredoxin/flavodoxin oxidoreductase: RPE_0766. Alternatively: Pyruvate + CoA + Oxidized flavodoxin <=> Acetyl-CoA + CO2 + Reduced flavodoxin (R10866, EC 1.2.8.1). Catalysed by pyruvate-ferredoxin/flavodoxin oxidoreductase: RPE_0766.
4) Enzyme N6-(dihydrolipoyl)lysine <=> Enzyme N6-(lipoyl)lysine. Enzyme N6-(dihydrolipoyl)lysine + NAD+ <=> Enzyme N6-(lipoyl)lysine + NADH + H+ (R07618, EC 1.8.1.4). Catalysed by dihydrolipoyl dehydrogenase: RPE_0290, RPE_2618.

Further reactions
  beta-D-Glucose => beta-D-Glucose 6-phosphate. ATP + beta-D-Glucose <=> ADP + beta-D-Glucose 6-phosphate (R01600, EC 2.7.1.2). Catalysed by glucokinase: RPE_4618.
  alpha-D-Glucose 6-phosphate <=> beta-D-Glucose 6-phosphate (R02739, EC 5.3.1.9). Catalysed by transaldolase / glucose-6-phosphate isomerase: RPE_3708.
  alpha-D-Glucose 6-phosphate <=> beta-D-Fructose 6-phosphate (R02740, EC 5.3.1.9). Catalysed by transaldolase / glucose-6-phosphate isomerase: RPE_3708.
  Pyruvate <=> Phosphoenolpyruvate. ATP + Pyruvate + Orthophosphate <=> AMP + Phosphoenolpyruvate + Diphosphate (R00206, EC 2.7.9.1). Catalysed by pyruvate, orthophosphate dikinase: RPE_4405.
  Acetate => Acetyl-CoA. ATP + Acetate + CoA <=> AMP + Diphosphate + Acetyl-CoA (R00235, EC 6.2.1.1). Catalysed by acetyl-CoA synthetase: RPE_2388, RPE_4586.
  Acetaldehyde <=> Acetate. Acetaldehyde + NAD+ + H2O <=> Acetate + NADH + H+ (R00710, EC 1.2.1.3). Catalysed by aldehyde dehydrogenase (NAD+): RPE_2260.
  Ethanol <=> Acetaldehyde. Ethanol + NADP+ <=> Acetaldehyde + NADPH + H+ (R00746, EC 1.1.1.2). Catalysed by alcohol dehydrogenase (NADP+): RPE_2083.
  Ethanol <=> Acetaldehyde. Ethanol + NAD+ <=> Acetaldehyde + NADH + H+ (R00754, EC 1.1.1.1). Catalysed by S-(hydroxymethyl)glutathione dehydrogenase / alcohol dehydrogenase: RPE_4678; acetaldehyde dehydrogenase / alcohol dehydrogenase: RPE_3692; alcohol dehydrogenase, propanol-preferring: RPE_3298.
  D-Glucose 1-phosphate => alpha-D-Glucose. D-Glucose 1-phosphate + H2O <=> alpha-D-Glucose + Orthophosphate (R00947, EC 3.1.3.10). Catalysed by glucose-1-phosphatase: RPE_2582.
  D-Glucose 1-phosphate <=> alpha-D-Glucose 6-phosphate (R00959, EC 5.4.2.2). Catalysed by phosphoglucomutase: RPE_1281; phosphomannomutase / phosphoglucomutase: RPE_3492, RPE_4278.
  Ethanol <=> Acetaldehyde. Ethanol + 2 Ferricytochrome cL <=> Acetaldehyde + 2 Ferrocytochrome cL + 2 H+ (R09127, EC 1.1.2.7). Catalysed by methanol dehydrogenase (cytochrome c) subunit 1: RPE_3139; methanol dehydrogenase (cytochrome c) subunit 2: RPE_3136.

Other genes on the map
  RPE_0069: acetyl-coenzyme

Modules complete in this genome
  Glycolysis, core module involving three-carbon compounds (M00002)
  Gluconeogenesis, oxaloacetate => fructose-6P (M00003)
  Glycolysis (Embden-Meyerhof pathway), glucose => pyruvate (M00001)
  Pyruvate oxidation, pyruvate => acetyl-CoA (M00307)
